pyrimidine deoxyribonucleotides de novo biosynthesis IV in Phenylobacterium zucineum
Subsystem of Phenylobacterium-zucineum (paromita98/RECONSTRUCTION-OF-GENOME-SCALE-METABOLIC-MODEL), a genome-scale metabolic model of Phenylobacterium zucineum. It holds 36 reactions and 8 genes.

1. ATP phosphohydrolase (protein-secreting), EC 7.1.2.2, 3.6.3.14
   H2O + ATP -> H+ + ADP + Phosphate  (cytosol)
   Genes: NC_011144_1_237959_239488 or NC_011144_1_3634554_3633058 or NC_011144_1_531468_532214 or NC_011144_1_542018_540570
   KEGG R00086; MetaNetX MNXR96131

2. ATP:2'-deoxy-5-hydroxymethylcytidine-5'-diphosphate phosphotransferase, EC 2.7.4.6
   ATP + 2'-Deoxy-5-hydroxymethylcytidine-5'-diphosphate <-> ADP + 2'-Deoxy-5-hydroxymethylcytidine-5'-triphosphate  (cytosol)
   Genes: NC_011144_1_2038278_2037862
   KEGG R00139; MetaNetX MNXR106405

3. ATP:UDP phosphotransferase, EC 2.7.4.6
   ATP + UDP <-> ADP + UTP  (cytosol)
   Genes: NC_011144_1_2038278_2037862
   KEGG R00156; MetaNetX MNXR101935

4. UTP phosphohydrolase, EC 3.6.1.15
   H2O + UTP -> H+ + Phosphate + UDP  (cytosol)
   KEGG R00159; MetaNetX MNXR101933

5. ATP:GDP phosphotransferase, EC 2.7.4.6
   ATP + GDP <-> ADP + GTP  (cytosol)
   Genes: NC_011144_1_2038278_2037862
   KEGG R00330; MetaNetX MNXR96119

6. GTP phosphohydrolase (vesicle-releasing), EC 3.6.1.15
   H2O + GTP -> H+ + Phosphate + GDP  (cytosol)
   KEGG R00335; MetaNetX MNXR102043

7. Thiamin diphosphate phosphohydrolase, EC 3.6.1.15
   H2O + TPP -> 2 H+ + Phosphate + Thiamine phosphate  (cytosol)
   KEGG R00615; MetaNetX MNXR104756

8. nucleoside-triphosphatase (XTP), EC 3.6.1.15
   H2O + XTP -> H+ + Phosphate + XDP  (cytosol)
   MetaNetX MNXR102041

9. ATP:nucleoside-diphosphate phosphotransferase, EC 2.7.4.6
   ATP + NDP <-> ADP + NTP  (cytosol)
   Genes: NC_011144_1_2038278_2037862
   KEGG R00331; MetaNetX MNXR106478

10. NTP phosphohydrolase, EC 3.6.1.15
   H2O + NTP -> H+ + Phosphate + NDP  (cytosol)
   KEGG R02319; MetaNetX MNXR107440

11. CTP phosphohydrolase, EC 3.6.1.15
   H2O + CTP -> H+ + Phosphate + CDP  (cytosol)
   KEGG R00569; MetaNetX MNXR102045

12. ATP:CDP phosphotransferase, EC 2.7.4.6
   ATP + CDP <-> ADP + CTP  (cytosol)
   Genes: NC_011144_1_2038278_2037862
   KEGG R00570; MetaNetX MNXR101936

13. 2'-Deoxycytidine diphosphate:oxidized-thioredoxin 2'-oxidoreductase, EC 1.17.4.1
   CDP + trdrd -> H2O + dCDP + trdox  (cytosol)
   Genes: NC_011144_1_688601_690187
   KEGG R02024; MetaNetX MNXR104064

14. ATP:dCDP phosphotransferase, EC 2.7.4.6
   ATP + dCDP <-> ADP + dCTP  (cytosol)
   Genes: NC_011144_1_2038278_2037862
   KEGG R02326; MetaNetX MNXR101939

15. dCTP aminohydrolase (dUMP-forming), EC 3.5.4.30
   2 H2O + dCTP -> H+ + NH3 + PPi + dUMP  (cytosol)
   KEGG R07307; MetaNetX MNXR110979

16. ATP:dUMP phosphotransferase, EC 2.7.4.12, 2.7.4.13, 2.7.4.9
   H+ + ATP + dUMP <-> ADP + dUDP  (cytosol)
   Genes: NC_011144_1_1810570_1809962
   KEGG R02098; MetaNetX MNXR105160

17. ATP:dUDP phosphotransferase, EC 2.7.4.6
   ATP + dUDP <-> ADP + dUTP  (cytosol)
   Genes: NC_011144_1_2038278_2037862
   KEGG R02331; MetaNetX MNXR101938

18. dUTP nucleotidohydrolase, EC 3.6.1.15
   H2O + dUTP -> H+ + Phosphate + dUDP  (cytosol)
   KEGG R02330; MetaNetX MNXR102047

19. 5,10-Methylenetetrahydrofolate:dUMP C-methyltransferase, EC 2.1.1.45
   5-10-Methylenetetrahydrofolate + dUMP -> Dihydrofolate + dTMP  (cytosol)
   Genes: NC_011144_1_904288_903488
   KEGG R02101; MetaNetX MNXR104889

20. ATP:dTMP phosphotransferase, EC 2.7.4.12, 2.7.4.13, 2.7.4.9
   H+ + ATP + dTMP <-> ADP + dTDP  (cytosol)
   Genes: NC_011144_1_1810570_1809962
   KEGG R02094; MetaNetX MNXR97804

21. ATP:dTDP phosphotransferase, EC 2.7.4.6
   ATP + dTDP <-> ADP + TTP  (cytosol)
   Genes: NC_011144_1_2038278_2037862
   KEGG R02093; MetaNetX MNXR101937

22. NUCLEOSIDE-TRIPHOSPHATASE-RXN, EC 3.6.1.15
   H2O + TTP -> H+ + Phosphate + dTDP  (cytosol)

23. TMDSf, EC 2.1.1.45
   5-10-Methylenetetrahydrofolate + dUMP + FMNH2 <-> H+ + FMN + Tetrahydrofolate + dTMP  (cytosol)
   Genes: NC_011144_1_904288_903488

24. nucleoside triphosphate phosphohydrolase, EC 3.6.1.15
   H2O + dCTP -> H+ + Phosphate + dCDP  (cytosol)
   MetaNetX MNXR102046

25. 2'-Deoxyribonucleoside diphosphate:oxidized-thioredoxin 2'-oxidoreductase, EC 1.17.4.1
   H2O + trdox + 2'-Deoxyribonucleoside diphosphate <-> trdrd + Ribonucleoside diphosphate  (cytosol)
   Genes: NC_011144_1_688601_690187
   KEGG R04294; MetaNetX MNXR108790

26. 2'-Deoxyadenosine 5'-diphosphate:oxidized-thioredoxin 2'-oxidoreductase, EC 1.17.4.1
   ADP + trdrd -> H2O + dADP + trdox  (cytosol)
   Genes: NC_011144_1_688601_690187
   KEGG R02017; MetaNetX MNXR104060

27. ATP:dADP phosphotransferase, EC 2.7.4.6
   ATP + dADP <-> ADP + dATP  (cytosol)
   Genes: NC_011144_1_2038278_2037862
   KEGG R01137; MetaNetX MNXR101940

28. nucleoside triphosphate phosphohydrolase, EC 3.6.1.15
   H2O + dATP -> H+ + Phosphate + dADP  (cytosol)
   MetaNetX MNXR102042

29. 2'-Deoxyguanosine 5'-diphosphate:oxidized-thioredoxin 2'-oxidoreductase, EC 1.17.4.1
   GDP + trdrd -> H2O + dGDP + trdox  (cytosol)
   Genes: NC_011144_1_688601_690187
   KEGG R02019; MetaNetX MNXR104062

30. ATP:dGDP phosphotransferase, EC 2.7.4.6
   ATP + dGDP <-> ADP + dGTP  (cytosol)
   Genes: NC_011144_1_2038278_2037862
   KEGG R01857; MetaNetX MNXR96118

31. nucleoside triphosphate phosphohydrolase, EC 3.6.1.15
   H2O + dGTP -> H+ + Phosphate + dGDP  (cytosol)
   MetaNetX MNXR102044

32. 2'-Deoxyuridine 5'-diphosphate:oxidized-thioredoxin 2'-oxidoreductase, EC 1.17.4.1
   UDP + trdrd -> H2O + dUDP + trdox  (cytosol)
   Genes: NC_011144_1_688601_690187
   KEGG R02018; MetaNetX MNXR104066

33. ITP phosphohydrolase, EC 3.6.1.15
   H2O + ITP -> H+ + Phosphate + IDP  (cytosol)
   KEGG R00719; MetaNetX MNXR100892

34. ATP:IDP phosphotransferase, EC 2.7.4.6
   ATP + IDP <-> ADP + ITP  (cytosol)
   Genes: NC_011144_1_2038278_2037862
   KEGG R00722; MetaNetX MNXR101941

35. ATP:dIDP phosphotransferase, EC 2.7.4.6
   ATP + dIDP <-> ADP + dITP  (cytosol)
   Genes: NC_011144_1_2038278_2037862
   KEGG R03530; MetaNetX MNXR101934

36. nucleoside-triphosphatase (dITP), EC 3.6.1.15
   H2O + dITP -> H+ + Phosphate + dIDP  (cytosol)